Cardiolipin Biosynthesis CL(20:5(5Z,8Z,11Z,14Z,17Z)/20:5(5Z,8Z,11Z,14Z,17Z)/22:5(4Z,7Z,10Z,13Z,16Z)/18:4(6Z,9Z,12Z,15Z)) (SMP0252222)

Organism: Homo sapiens
Category: Metabolite Pathway / Metabolic

Reactions among these elements
1. Dihydroxyacetone phosphate + NADH => Glycerol 3-phosphate + NAD; enzyme: Glycerol-3-phosphate dehydrogenase [NAD(+)], cytoplasmic (GPD1)
2. CDP-DG(20:5(5Z,8Z,11Z,14Z,17Z)/20:5(5Z,8Z,11Z,14Z,17Z)) + Glycerol 3-phosphate => PGP(20:5(5Z,8Z,11Z,14Z,17Z)/20:5(5Z,8Z,11Z,14Z,17Z)) + Cytidine monophosphate; enzyme: CDP-diacylglycerol--glycerol-3-phosphate 3-phosphatidyltransferase, mitochondrial
3. Eicosapentaenoyl-CoA + Glycerol 3-phosphate => Coenzyme A + LysoPA(20:5(5Z,8Z,11Z,14Z,17Z)/0:0); enzyme: Glycerol-3-phosphate acyltransferase (GPAM)
4. LysoPA(20:5(5Z,8Z,11Z,14Z,17Z)/0:0) + Eicosapentaenoyl-CoA => Coenzyme A + PA(20:5(5Z,8Z,11Z,14Z,17Z)/20:5(5Z,8Z,11Z,14Z,17Z)); enzyme: 1-Acyl-sn-glycerol-3-phosphate acyltransferase epsilon

Proteins
Glycerol-3-phosphate dehydrogenase [NAD(+)], cytoplasmic (GPD1, P21695); 1-Acyl-sn-glycerol-3-phosphate acyltransferase epsilon (AGPAT5, Q9NUQ2); Phosphatidate cytidylyltransferase 2 (CDS2, O95674); CDP-diacylglycerol--glycerol-3-phosphate 3-phosphatidyltransferase, mitochondrial (PGS1, Q32NB8); Phosphatidylglycerophosphatase and protein-tyrosine phosphatase 1 (PTPMT1, Q8WUK0); Cardiolipin synthase (CRLS1, Q9UJA2); Glycerol-3-phosphate acyltransferase

Genes in the diagram
GPAM

Metabolites
CDP-DG(20:5(5Z,8Z,11Z,14Z,17Z)/20:5(5Z,8Z,11Z,14Z,17Z)); Coenzyme A; Cytidine monophosphate; Cytidine triphosphate; Dihydroxyacetone phosphate; Eicosapentaenoyl-CoA; Glycerol 3-phosphate; Hydrogen Ion; LysoPA(20:5(5Z,8Z,11Z,14Z,17Z)/0:0); NAD; NADH; PA(20:5(5Z,8Z,11Z,14Z,17Z)/20:5(5Z,8Z,11Z,14Z,17Z)); PG(16:0/16:0); PGP(20:5(5Z,8Z,11Z,14Z,17Z)/20:5(5Z,8Z,11Z,14Z,17Z)); Phosphate; Pyrophosphate; Water

Summary
Cardiolipin (CL) is an important component of the inner mitochondrial membrane where it constitutes about 20% of the total lipid composition. It is essential for the optimal function of numerous enzymes that are involved in mitochondrial energy metabolism (Wikipedia). Cardiolipin biosynthesis occurs mainly in the mitochondria, but there also exists an alternative synthesis route for CDP-diacylglycerol that takes place in the endoplasmic reticulum. This second route may supplement this pathway. All membrane-localized enzymes are coloured dark green in the image. First, dihydroxyacetone phosphate (or glycerone phosphate) from glycolysis is used by the cytosolic enzyme glycerol-3-phosphate dehydrogenase [NAD(+)] to synthesize sn-glycerol 3-phosphate. Second, the mitochondrial outer membrane enzyme glycerol-3-phosphate acyltransferase esterifies an acyl-group to the sn-1 position of sn-glycerol 3-phosphate to form 1-acyl-sn-glycerol 3-phosphate (lysophosphatidic acid or LPA). Third, the enzyme 1-acyl-sn-glycerol-3-phosphate acyltransferase converts LPA into phosphatidic acid (PA or 1,2-diacyl-sn-glycerol 3-phosphate) by esterifying an acyl-group to the sn-2 position of the glycerol backbone. PA is then transferred to the inner mitochondrial membrane to continue cardiolipin synthesis. Fourth, magnesium-dependent phosphatidate cytidylyltransferase catalyzes the conversion of PA into CDP-diacylglycerol. Fifth, CDP-diacylglycerol--glycerol-3-phosphate 3-phosphatidyltransferase synthesizes phosphatidylglycerophosphate (PGP). Sixth, phosphatidylglycerophosphatase and protein-tyrosine phosphatase dephosphorylates PGP to form phosphatidylglycerol (PG). Last, cardiolipin synthase catalyzes the synthesis of cardiolipin by transferring a phosphatidyl group from a second CDP-diacylglycerol to PG. It requires a divalent metal cation cofactor.

References
PMID 16678169, PMID 21173190, PMID 22409430, PMID 18238778, PMID 16460752, PMID 24549054, PMID 7772607, PMID 14702039, PMID 17974005